iAN1128_hydrogen (SBGlab/PROMICON): Peptidoglycan biosynthesis
Organism: an organism or community that the file does not name
7 reactions and 10 genes.
The model file names no subsystems; reactions are grouped by the subsystem or pathway that their identifiers have in BiGG, VMH, KEGG or MetaCyc, so a group may be only a fragment of its pathway.

reaction | equation | compartment | EC | gene rule | PMID
R04573: UDP-N-acetylmuramoyl-L-alanyl-D-glutamyl-L-lysine:alanyl-D-alanine ligase (ADP-forming) | ATP + UDP-N-acetylmuramoyl-L-alanyl-gamma-D-glutamyl-L-lysine + D-Alanyl-D-alanine → ADP + UDPMurAc(oyl-L-Ala-D-gamma-Glu-L-Lys-D-Ala-D-Ala) + H + Orthophosphate | cytosol | - | RPA3534 | -
R05629: UDPMurAc(oyl-L-Ala-D-gamma-Glu-L-Lys-D-Ala-D-Ala)undecaprenyl- | UDPMurAc(oyl-L-Ala-D-gamma-Glu-L-Lys-D-Ala-D-Ala) + di-trans,poly-cis-Undecaprenylphosphate ⇌ UMP + MurAc(oyl-L-Ala-D-gamma-Glu-L-Lys-D-Ala-D-Ala)-diphospho- | cytosol | - | RPA3533 | -
R05662: UDP-N-acetylglucosamine-N-acetylmuramyl-(pentapeptide)pyrophosphoryl-undecaprenol N-acetylglucosamine transferase | UDP-N-acetyl-D-glucosamine + MurAc(oyl-L-Ala-D-gamma-Glu-L-Lys-D-Ala-D-Ala)-diphospho- ⇌ UDP + Undecaprenyl-diphospho-N-acetylmuramoyl-(N-acetylglucosamine)-L-alanyl-gamma-D-glutamyl-L-lysyl-D-alanyl-D-alanine + 2 H | cytosol | - | RPA3530 | -
R05627: Undecaprenyl-diphosphate phosphohydrolase | di-trans,poly-cis-Undecaprenyldiphosphate + H2O → di-trans,poly-cis-Undecaprenylphosphate + H + Orthophosphate | cytosol | - | RPA0044 | -
R05630: UDPMurAc(oyl-L-Ala-D-gamma-Glu-L-Lys-D-Ala-D-Ala)undecaprenyl- | UDP-N-acetylmuramoyl-L-alanyl-D-glutamyl-6-carboxy-L-lysyl-D-alanyl-D-alanine + di-trans,poly-cis-Undecaprenylphosphate → UMP + Undecaprenyl-diphospho-N-acetylmuramoyl-L-alanyl-D-glutamyl-meso- + 4 H | cytosol | - | RPA3533 | -
R05032: UDP-N-acetylglucosamine-N-acetylmuramyl-(pentapeptide)pyrophosphoryl-undecaprenol N-acetylglucosamine transferase | UDP-N-acetyl-D-glucosamine + Undecaprenyl-diphospho-N-acetylmuramoyl-L-alanyl-D-glutamyl-meso- ⇌ UDP + Undecaprenyl-diphospho-N-acetylmuramoyl-(N-acetylglucosamine)-L-alanyl-Dglutamyl-meso-2,6-diaminopimeloyl-D-alanyl-D-alanine + H | cytosol | - | RPA3530 | -
R04519: peptidoglycan glycosyltransferase | Undecaprenyl-diphospho-N-acetylmuramoyl-(N-acetylglucosamine)-L-alanyl-Dglutamyl-meso-2,6-diaminopimeloyl-D-alanyl-D-alanine → di-trans,poly-cis-Undecaprenyldiphosphate + [GlcNAc-(1->4)-Mur2Ac(oyl-L-Ala-g-D-Glu-A2pm-D-Ala-D-Ala)]n- + H | cytosol | - | RPA0525 or RPA1867 or RPA2452 or RPA2554 or RPA2774 or RPA3563 | -